One subsystem of BPE_RA9 (Devlin-Moyer/macaw), a genome-scale metabolic model of an organism or community that the file does not name: 3 reactions and 3 genes.

1. ferrochelatase;protoporphyrin ferrochelatase;deferrochelatase, EC 4.99.1.1
   ferroheme b + 2 H+ ⇌ Fe2+ + protoporphyrin IX  (system)
   Genes: BP2503

2. uroporphyrinogen decarboxylase;uroporphyrinogen-III decarboxylase;uroporphyrinogen III decarboxylase, EC 4.1.1.37
   4 H+ + uroporphyrinogen-III → 4 CO2 + coproporphyrinogen III  (system)
   Genes: BP3291

3. coproporphyrinogen III oxidase;coproporphyrinogen-III oxidase, EC 1.3.3.3
   coproporphyrinogen III + oxygen + 2 H+ → 2 CO2 + protoporphyrinogen IX + 2 H2O  (system)
   Genes: BP2310

Subsystem: superpathway of heme b biosynthesis from uroporphyrinogen-III